One subsystem of CFT073 (PaulineGHG/aucomana), a genome-scale metabolic model of an organism or community that the file does not name: 3 reactions and 7 genes.

- glycine + H+ + a [glycine-cleavage complex H protein] N6-[(R)-lipoyl]-L-lysine <=> a [glycine-cleavage complex H protein] N6-aminomethyldihydrolipoyl-L-lysine + CO2 in the cytosol. Glycine dehydrogenase (decarboxylating), encoded by (c3120) or (c3484) or (c3483) or (c3485).
- a [glycine-cleavage complex H protein] N6-aminomethyldihydrolipoyl-L-lysine + a tetrahydrofolate <=> a [glycine-cleavage complex H protein] N6-dihydrolipoyl-L-lysine + a 5,10-methylenetetrahydrofolate + ammonium in the cytosol. Aminomethyltransferase, encoded by (c3485) or (c3121) or (c3484) or (c3483).
- a [glycine-cleavage complex H protein] N6-dihydrolipoyl-L-lysine + NAD+ <=> a [glycine-cleavage complex H protein] N6-[(R)-lipoyl]-L-lysine + NADH + H+ in the cytosol. Glycine cleavage system H protein, encoded by (c3483) or (c3485) or (c0145) or (c3484) or (c0140).

Subsystem: glycine cleavage